Pathway: Glycerophospholipid metabolism - Streptococcus suis GZ1 (serotype 2)
KEGG pathway ssw00564
Organism: Streptococcus suis GZ1 (serotype 2) (Prokaryotes > Bacteria > Bacilli > Streptococcus)
Derived from the reference map by orthology, which does not show that the pathway is active here.
Class: Metabolism > Lipid metabolism

Reactions
* Phosphatidate => CDP-diacylglycerol. CTP + Phosphatidate <=> Diphosphate + CDP-diacylglycerol (R01799, EC 2.7.7.41). Catalysed by phosphatidate cytidylyltransferase: SSGZ1_1777.
* 1,2-Diacyl-sn-glycerol => Phosphatidate. ATP + 1,2-Diacyl-sn-glycerol <=> ADP + Phosphatidate (R02240, EC 2.7.1.107). Catalysed by diacylglycerol kinase (ATP): SSGZ1_1038.
* sn-Glycero-3-phosphocholine => sn-Glycerol 3-phosphate + Choline. sn-Glycero-3-phosphocholine + H2O <=> Choline + sn-Glycerol 3-phosphate (R01030, EC 3.1.4.46). Catalysed by glycerophosphoryl diester phosphodiesterase: SSGZ1_0179.
* sn-Glycerol 3-phosphate <=> Glycerone phosphate. sn-Glycerol 3-phosphate + NAD+ <=> Glycerone phosphate + NADH + H+ (R00842, EC 1.1.1.94). Catalysed by glycerol-3-phosphate dehydrogenase (NAD(P)+): SSGZ1_1851.
* 1-Acyl-sn-glycerol 3-phosphate => Phosphatidate. Phosphatidate + CoA <=> 1-Acyl-sn-glycerol 3-phosphate + Acyl-CoA (R02241, EC 2.3.1.51). Catalysed by 1-acyl-sn-glycerol-3-phosphate acyltransferase: SSGZ1_0643.
* sn-Glycerol 3-phosphate <=> Glycerone phosphate. sn-Glycerol 3-phosphate + NADP+ <=> Glycerone phosphate + NADPH + H+ (R00844, EC 1.1.1.94). Catalysed by glycerol-3-phosphate dehydrogenase (NAD(P)+): SSGZ1_1851.
* sn-Glycerol 3-phosphate <=> Glycerone phosphate. sn-Glycerol 3-phosphate + Oxygen <=> Glycerone phosphate + Hydrogen peroxide (R00846, EC 1.1.3.21). Catalysed by alpha-glycerophosphate oxidase: SSGZ1_0712.
* sn-Glycerol 3-phosphate => 1-Acyl-sn-glycerol 3-phosphate. Acyl phosphate + sn-Glycerol 3-phosphate <=> 1-Acyl-sn-glycerol 3-phosphate + Orthophosphate (R12241, EC 2.3.1.275). Catalysed by acyl phosphate:glycerol-3-phosphate acyltransferase: SSGZ1_0746.
* sn-Glycero-3-phosphoethanolamine => Ethanolamine + sn-Glycerol 3-phosphate. sn-Glycero-3-phosphoethanolamine + H2O <=> Ethanolamine + sn-Glycerol 3-phosphate (R01470, EC 3.1.4.46). Catalysed by glycerophosphoryl diester phosphodiesterase: SSGZ1_0179.
* CDP-diacylglycerol => Phosphatidylglycerophosphate. CDP-diacylglycerol + sn-Glycerol 3-phosphate <=> CMP + Phosphatidylglycerophosphate (R01801, EC 2.7.8.5). Catalysed by CDP-diacylglycerol---glycerol-3-phosphate 3-phosphatidyltransferase: SSGZ1_1972.
* Phosphatidylglycerol => Cardiolipin. 2 Phosphatidylglycerol <=> Cardiolipin + Glycerol (R07390, EC 2.7.8.-). Catalysed by cardiolipin synthase A/B: SSGZ1_1161.
